Cardiolipin Biosynthesis CL(16:0/18:1(9Z)/18:3(6Z,9Z,12Z)/20:4(5Z,8Z,11Z,14Z)) (SMP0083667, PW084685)

Organism: Caenorhabditis elegans
Category: Metabolite Pathway / Metabolic

Reactions
1. NADH + Dihydroxyacetone phosphate + Hydrogen Ion => NAD + Glycerol 3-phosphate; catalysed by Glycerol-3-phosphate dehydrogenase [NAD(+)], cytoplasmic (gpdh-2)
2. Palmityl-CoA + Glycerol 3-phosphate => Coenzyme A + LPA(16:0/0:0); catalysed by Probable glycerol-3-phosphate acyltransferase, mitochondrial (acl-6)
3. Oleoyl-CoA + LPA(16:0/0:0) => Coenzyme A + PA(16:0/18:1(9Z)); catalysed by Putative 1-acyl-sn-glycerol-3-phosphate acyltransferase acl-1 (acl-1)
4. Transport: PA(16:0/18:1(9Z)) [Mitochondrial Outer Membrane] => PA(16:0/18:1(9Z)) [Mitochondrial Inner Membrane]
5. PA(16:0/18:1(9Z)) + Cytidine triphosphate => CDP-DG(16:0/18:1(9Z)) + Pyrophosphate; catalysed by Phosphatidate cytidylyltransferase (cdgs-1); EC 2.7.7.41
6. CDP-DG(16:0/18:1(9Z)) + Glycerol 3-phosphate => Cytidine monophosphate + PGP(16:0/18:1(9Z)); catalysed by CDP-diacylglycerol--glycerol-3-phosphate 3-phosphatidyltransferase (pgs-1); EC 2.7.8.5
7. Water + PGP(16:0/18:1(9Z)) => PG(16:0/18:1(9Z)) + Phosphate; catalysed by Uncharacterized protein (F13D11.3)
8. PG(16:0/18:1(9Z)) + CDP-DG(18:3(6Z,9Z,12Z)/20:4(5Z,8Z,11Z,14Z)) => Cytidine monophosphate + CL(16:0/18:1(9Z)/18:3(6Z,9Z,12Z)/20:4(5Z,8Z,11Z,14Z)); catalysed by Probable cardiolipin synthase (CMP-forming) (crls-1)

Linked pathways
Glycolysis via Dihydroxyacetone phosphate

Proteins
Probable glycerol-3-phosphate dehydrogenase 2 (gpdh-2, P34517); Probable cardiolipin synthase (CMP-forming) (crls-1, O01916); Uncharacterized protein (F13D11.3, Q19388); CDP-diacylglycerol--glycerol-3-phosphate 3-phosphatidyltransferase (pgs-1, Q9BL79); Phosphatidate cytidylyltransferase (cdgs-1, P53439); Putative 1-acyl-sn-glycerol-3-phosphate acyltransferase acl-1 (acl-1, Q93841); Probable glycerol-3-phosphate acyltransferase, mitochondrial (acl-6, Q22949)

Metabolites
CDP-DG(16:0/18:1(9Z)); CDP-DG(18:3(6Z,9Z,12Z)/20:4(5Z,8Z,11Z,14Z)); CL(16:0/18:1(9Z)/18:3(6Z,9Z,12Z)/20:4(5Z,8Z,11Z,14Z)); Coenzyme A; Cytidine monophosphate; Cytidine triphosphate; Dihydroxyacetone phosphate; Glycerol 3-phosphate; Hydrogen Ion; LPA(16:0/0:0); NAD; NADH; Oleoyl-CoA; PA(16:0/18:1(9Z)); PG(16:0/18:1(9Z)); PGP(16:0/18:1(9Z)); Palmityl-CoA; Phosphate; Pyrophosphate; Water

Description
Cardiolipin (CL) is an important component of the inner mitochondrial membrane where it constitutes about 20% of the total lipid composition. It is essential for the optimal function of numerous enzymes that are involved in mitochondrial energy metabolism (Wikipedia). Cardiolipin biosynthesis occurs mainly in the mitochondria, but there also exists an alternative synthesis route for CDP-diacylglycerol that takes place in the endoplasmic reticulum. This second route may supplement this pathway. All membrane-localized enzymes are coloured dark green in the image. First, dihydroxyacetone phosphate (or glycerone phosphate) from glycolysis is used by the cytosolic enzyme glycerol-3-phosphate dehydrogenase [NAD(+)] to synthesize sn-glycerol 3-phosphate. Second, the mitochondrial outer membrane enzyme glycerol-3-phosphate acyltransferase esterifies an acyl-group to the sn-1 position of sn-glycerol 3-phosphate to form 1-acyl-sn-glycerol 3-phosphate (lysophosphatidic acid or LPA). Third, the enzyme 1-acyl-sn-glycerol-3-phosphate acyltransferase converts LPA into phosphatidic acid (PA or 1,2-diacyl-sn-glycerol 3-phosphate) by esterifying an acyl-group to the sn-2 position of the glycerol backbone. PA is then transferred to the inner mitochondrial membrane to continue cardiolipin synthesis. Fourth, magnesium-dependent phosphatidate cytidylyltransferase catalyzes the conversion of PA into CDP-diacylglycerol. Fifth, CDP-diacylglycerol--glycerol-3-phosphate 3-phosphatidyltransferase synthesizes phosphatidylglycerophosphate (PGP). Sixth, phosphatidylglycerophosphatase and protein-tyrosine phosphatase dephosphorylates PGP to form phosphatidylglycerol (PG). Last, cardiolipin synthase catalyzes the synthesis of cardiolipin by transferring a phosphatidyl group from a second CDP-diacylglycerol to PG.

References
PMID 22409430, PMID 28978773, PMID 26121959, PMID 7906398, PMID 9851916, PMID 24449268